1316412.3 (emmamglass/PATHGENN): Pantothenate and CoA biosynthesis
Organism: Streptococcus sp. HSISS3
13 reactions and 14 genes.
The model file names no subsystems; reactions are grouped by the subsystem or pathway that their identifiers have in BiGG, VMH, KEGG or MetaCyc, so a group may be only a fragment of its pathway.
Gene identifiers with a prefix, such as seqi:A6J79_08835, appear to be sequence matches in KEGG and can belong to other species.

1. ATP:pantothenate 4'-phosphotransferase, EC 2.7.1.33, 2.7.1.34
   Pantetheine + ATP <=> Phosphopantetheine + ADP + H+  (cytosol)
   Genes: seqi:A6J79_08835

2. Pantetheine-Phosphate Adenylyltransferase, EC 2.7.7.3
   ATP + Phosphopantetheine => PPi + Dephospho-CoA  (cytosol)
   Genes: ssr:SALIVB_1766 or stc:str1648

3. Dephospho-Coa Kinase, EC 2.7.1.24
   Dephospho-CoA + ATP => ADP + CoA + H+  (cytosol)
   Genes: stl:stu0621

4. ATP:pantothenate 4'-phosphotransferase, EC 2.7.1.33
   N-Pantothenoylcysteine + ATP <=> (R)-4'-Phosphopantothenoyl-L-cysteine + ADP + H+  (cytosol)
   Genes: seqi:A6J79_08835

5. N-[(R)-4'-Phosphopantothenoyl]-L-cysteine carboxy-lyase, EC 4.1.1.36
   (R)-4'-Phosphopantothenoyl-L-cysteine + H+ => CO2 + Phosphopantetheine  (cytosol)
   Genes: ssah:HSISS4_01100

6. Acetolactate Synthase, EC 2.2.1.6
   2 Pyruvate + H+ => CO2 + ALCTT  (cytosol)
   Genes: strs:SSAL8618_05735 or stj:SALIVA_1941 or ssah:HSISS4_01774

7. 2,3-Dihydroxy-3-Methylbutanoate:Nadp+ Oxidoreductase (Isomerizing), EC 1.1.1.86
   ALCTT + NADPH + H+ <=> 2,3-Dihydroxy-isovalerate + NADP  (cytosol)
   Genes: smu:SMU_233

8. 2,3-Dihydroxy-3-methylbutanoate hydro-lyase, EC 4.2.1.9
   2,3-Dihydroxy-isovalerate => H2O + 3-Methyl-2-oxobutanoate  (cytosol)
   Genes: stj:SALIVA_1668 or ssr:SALIVB_2012

9. (R)-Pantoate:NADP+ 2-oxidoreductase, EC 1.1.1.169
   Pantoate + NADP <=> 2-Dehydropantoate + NADPH + H+  (cytosol)
   Genes: sdz:Asd1617_00381

10. CoA:apo-[acyl-carrier-protein] pantetheinephosphotransferase, EC 2.7.8.-, 2.7.8.7
   apo-ACP + CoA <=> Adenosine 3-5-bisphosphate + ACP  (cytosol)
   Genes: ssr:SALIVB_1852

11. ATP:pantothenate 4-phosphotransferase
   H2O [cytosol] + ATP [cytosol] + PAN [extracellular] => ADP [cytosol] + Phosphate [cytosol] + H+ [cytosol] + PAN [cytosol]

12. ATP:pantothenate 4'-phosphotransferase, EC 2.7.1.33
   PAN + ATP <=> 4-phosphopantothenate + ADP + H+  (cytosol)
   Genes: seqi:A6J79_08835

13. (R)-4'-Phosphopantothenate:L-Cysteine Ligase, EC 6.3.2.5
   4-phosphopantothenate + CTP + L-Cysteine => PPi + CMP + 2 H+ + (R)-4'-Phosphopantothenoyl-L-cysteine  (cytosol)
   Genes: ssr:SALIVB_0858